A KEGG organism pathway
Organism: Ochrobactrum sp. BTU1 (Prokaryotes > Bacteria > Alphaproteobacteria > Ochrobactrum)
Derived from the reference map by orthology, which does not show that the pathway is active here.
Only part of this genome's gene assignments is listed here.

[Genes]
* ligD (KMS41_20595): bifunctional non-homologous end joining protein LigD [K01971; EC 6.5.1.1]

The pathway described above: Non-homologous end-joining - Ochrobactrum sp. BTU1
KEGG pathway occ03450
Class: Genetic Information Processing > Replication and repair
